Phospholipid Biosynthesis CL(17:0cycw7/17:0cycw7/14:0/18:1(9Z)) (SMP0122031, PW123339)

Organism: Pseudomonas aeruginosa
Category: Metabolite Pathway / Metabolic
Propagated by homology from SMP0001721

Summary
Phospholipids are membrane components in P. aeruginosa. All phospholipids contain sn-glycerol-3-phosphate esterified with fatty acids at the sn-1 and sn-2 positions. The reaction starts from a glycerone phosphate (dihydroxyacetone phosphate) produced in glycolysis. The glycerone phosphate is transformed into an sn-glycerol 3-phosphate (glycerol 3 phosphate) by NADPH-driven glycerol-3-phosphate dehydrogenase. sn-Glycerol 3-phosphate is transformed to a 1-acyl-sn-glycerol 3-phosphate (lysophosphatidic acid). This can be achieved by an sn-glycerol-3-phosphate acyltransferase that interacts either with a long-chain acyl-CoA or with an acyl-[acp]. The 1-acyl-sn-glycerol 3-phosphate is transformed into a 1,2-diacyl-sn-glycerol 3-phosphate (phosphatidic acid) through a 1-acylglycerol-3-phosphate O-acyltransferase. This compound is then converted into a CPD-diacylglycerol through a CTP phosphatidate cytididyltransferase. CPD-diacylglycerol can be transformed either into an L-1-phosphatidylserine or an L-1-phosphatidylglycerol-phosphate through a phosphatidylserine synthase or a phosphatidylglycerophosphate synthase, respectively. The L-1-phosphatidylserine transforms into L-1-phosphatidylethanolamine through a phosphatidylserine decarboxylase. On the other hand, L-1-phosphatidylglycerol-phosphate gets transformed into an L-1-phosphatidyl-glycerol through a phosphatidylglycerophosphatase. These 2 products combine to produce a cardiolipin and an ethanolamine. The L-1 phosphatidyl-glycerol can also interact with cardiolipin synthase resulting in a glycerol and a cardiolipin.

Steps
1. Dihydroxyacetone phosphate + Hydrogen Ion + NADPH => NADP + Glycerol 3-phosphate; enzyme: glycerol-3-phosphate dehydrogenase (aerobic); EC 1.1.1.94
2. CDP-DG(14:0/18:1(9Z)) + Glycerol 3-phosphate => Cytidine monophosphate + Hydrogen Ion + PGP(14:0/18:1(9Z)); EC 2.7.8.5
3. Water + PGP(14:0/18:1(9Z)) => PG(14:0/18:1(9Z)) + Phosphate; enzyme: phosphatidylglycerophosphatase
4. PG(14:0/18:1(9Z)) + PG(17:0cycw7/17:0cycw7) => Glycerol + CL(17:0cycw7/17:0cycw7/14:0/18:1(9Z)); enzyme: cardiolipin synthase (clsA); EC 2.7.8.-
5. 9,10-Methylenehexadecanoyl-CoA + Glycerol 3-phosphate => Coenzyme A + LPA(17:0cycw7/0:0); enzyme: Glycerol-3-phosphate acyltransferase (plsB)
6. LPA(17:0cycw7/0:0) + acyl-[acp] => a holo-[acyl-carrier protein] + PA(17:0cycw7/17:0cycw7); EC 2.3.1.51
7. Cytidine triphosphate + Hydrogen Ion + PA(17:0cycw7/17:0cycw7) => CDP-DG(17:0cycw7/17:0cycw7) + Pyrophosphate
8. CDP-DG(17:0cycw7/17:0cycw7) + L-Serine => Cytidine monophosphate + PS(17:0cycw7/17:0cycw7) + Hydrogen Ion
9. PS(17:0cycw7/17:0cycw7) + Hydrogen Ion => PE(17:0cycw7/17:0cycw7) + Carbon dioxide; enzyme: Phosphatidylserine decarboxylase proenzyme (psd)
10. PG(14:0/18:1(9Z)) + PE(17:0cycw7/17:0cycw7) => Ethanolamine + CL(17:0cycw7/17:0cycw7/14:0/18:1(9Z))
11. LPA(17:0cycw7/0:0) + 9,10-Methylenehexadecanoyl-CoA => Coenzyme A + PA(17:0cycw7/17:0cycw7)
12. acyl-[acp] + Glycerol 3-phosphate => LPA(17:0cycw7/0:0) + a holo-[acyl-carrier protein]; enzyme: Glycerol-3-phosphate acyltransferase (plsB); EC 2.3.1.15

Linked pathways
Glycolysis and Pyruvate Dehydrogenase (SMP0000807) via Dihydroxyacetone phosphate

Proteins
Cardiolipin synthase A (clsA, B7V5T6); acyl-[acp]; Phosphatidylserine decarboxylase proenzyme (psd, A6VD70); Glycerol-3-phosphate acyltransferase (plsB, B7V2U0)

Metabolites
9,10-Methylenehexadecanoyl-CoA; CDP-DG(14:0/18:1(9Z)); CDP-DG(17:0cycw7/17:0cycw7); CL(17:0cycw7/17:0cycw7/14:0/18:1(9Z)); Carbon dioxide; Coenzyme A; Cytidine monophosphate; Cytidine triphosphate; Dihydroxyacetone phosphate; Ethanolamine; Glycerol; Glycerol 3-phosphate; Hydrogen Ion; L-Serine; LPA(17:0cycw7/0:0); NADP; NADPH; PA(17:0cycw7/17:0cycw7); PE(17:0cycw7/17:0cycw7); PG(14:0/18:1(9Z)); PG(17:0cycw7/17:0cycw7); PGP(14:0/18:1(9Z)); PS(17:0cycw7/17:0cycw7); Phosphate; Pyrophosphate; Water; a holo-[acyl-carrier protein]

References
PMID 17038190, PMID 28767643, PMID 8654980, PMID 10984043, PMID 19047519